One subsystem of Path2Models BMID000000142135, a genome-scale metabolic model of Helicobacter pylori (strain 35A): 5 reactions and 6 genes.
The model assigns no subsystems; reactions are grouped by the KEGG pathway of their KEGG reaction, so a group may be only a fragment of its pathway. Arrows are two-way because the pipeline did not curate directions.

1. L-Alanine:NAD+ oxidoreductase (deaminating), EC 1.4.1.1
   H2O + L-alanine zwitterion + NAD(+) ⇌ H(+) + NADH(2-) + NH4(+) + pyruvate  (intracellular)
   Genes: HMPREF4655_20136

2. L-glutamate:NAD+ oxidoreductase (deaminating), EC 1.4.1.2, 1.4.1.3, 1.4.1.4
   H2O + NAD(+) + L-glutamate ⇌ H(+) + NADH(2-) + NH4(+) + 2-oxoglutarate  (intracellular)
   Genes: HMPREF4655_21265 or HMPREF4655_20926

3. acetyl-CoA:phosphate acetyltransferase, EC 2.3.1.8
   CoA + acetyl phosphate(2-) ⇌ acetyl-CoA(4-) + phosphate  (intracellular)
   Genes: HMPREF4655_21138

4. (5-L-glutamyl)-peptide:taurine 5-glutamyltransferase, EC 2.3.2.2
   taurine + (5-L-Glutamyl)-peptide ⇌ a peptide + 5-Glutamyl-taurine  (intracellular)
   Genes: HMPREF4655_21307

5. ATP:acetate phosphotransferase, EC 2.7.2.1, 2.7.2.15
   acetyl phosphate(2-) + ADP ⇌ acetate + ATP  (intracellular)
   Genes: HMPREF4655_21137

Genes: HMPREF4655_20136, HMPREF4655_21138, HMPREF4655_21307, HMPREF4655_21137, HMPREF4655_21265, HMPREF4655_20926

Subsystem: Taurine and hypotaurine metabolism